Propanoate metabolism in Streptococcus pneumoniae GA17457
Subsystem of AGORA2 Streptococcus pneumoniae GA17457, a genome-scale metabolic model of Streptococcus pneumoniae GA17457, version 2.01. It holds 3 reactions and 4 genes.

1. 2-Oxobutanoate formate lyase (OBTFL), EC 2.3.1.54
   2-Oxobutanoate + CoA -> Formate + Propanoyl-CoA  (cytosol)
   Genes: SPAR46_RS04980 or SPAR46_RS05880

2. Phosphate acetyltransferase (PTA2), EC 2.3.1.8
   phosphate + Propanoyl-CoA -> CoA + Propanoyl phosphate  (cytosol)
   Genes: SPAR46_RS08875

3. Propionate kinase (PPAKr), EC 2.7.2.1
   ADP + Propanoyl phosphate <-> ATP + Propionate  (cytosol)
   Genes: SPAR46_RS13300